UTI89 (PaulineGHG/aucomana): glycogen degradation I
Organism: an organism or community that the file does not name
8 reactions and 15 genes.

1. maltodextrin phosphorylase
   phosphate + a glycogen => an α-limit dextrin + α-D-glucopyranose 1-phosphate  (cytosol)
   Genes: (UTI89_C3937) or (UTI89_C3918)

2. RXN0-5146
   an α-limit dextrin + H2O => maltotetraose + a debranched α-limit dextrin  (cytosol)
   Genes: UTI89_C3940

3. RXN-21092
   a debranched α-limit dextrin + phosphate => maltotriose + α-D-glucopyranose 1-phosphate  (cytosol)
   Genes: (UTI89_C3937) or (UTI89_C3918)

4. phosphoglucomutase
   α-D-glucopyranose 1-phosphate <=> D-glucopyranose 6-phosphate  (cytosol)
   Genes: (UTI89_C0693) or (UTI89_C3608)

5. 4-alpha-glucanotransferase
   maltotetraose + D-glucopyranose <=> maltotriose + maltose  (cytosol)
   Genes: UTI89_C3917

6. maltodextrin glucosidase
   maltotriose + H2O => maltose + D-glucopyranose  (cytosol)
   Genes: (UTI89_C4209) or (UTI89_C0425)

7. putative NAGC-like transcriptional regulator
   D-glucopyranose + ATP => D-glucopyranose 6-phosphate + ADP + H+  (cytosol)
   Genes: (UTI89_C1781) or (UTI89_C1247) or (UTI89_C2720) or (UTI89_C0670) or (UTI89_C1393) or (UTI89_C1392) or (UTI89_C3652)

8. RXN0-5182
   maltotetraose + phosphate => maltotriose + α-D-glucopyranose 1-phosphate  (cytosol)
   Genes: (UTI89_C3937) or (UTI89_C3918)